One subsystem of AGORA2 Acinetobacter baumannii AB1H8, a genome-scale metabolic model of Acinetobacter baumannii AB1H8, version 2.01: 10 reactions and 9 genes.

1. Erythrose 4-phosphate dehydrogenase, EC 1.2.1.72
   D-Erythrose 4-phosphate + H2O + NAD+ <=> 4-Phospho-D-erythronate + 2 H+ + NADH  (cytosol)
   Genes: 1222031.3.1171.peg

2. Erythronate 4-phosphate (4per) dehydrogenase, EC 1.1.1.290
   4-Phospho-D-erythronate + NAD+ <=> H+ + NADH + 2-Oxo-3-hydroxy-4-phosphobutanoate  (cytosol)
   Genes: 1222031.3.1948_4.peg or 1222031.3.639_3.peg

3. O-Phospho-4-hydroxy-L-threonine:2-oxoglutarate aminotransferase, EC 2.6.1.52
   L-glutamate + 2-Oxo-3-hydroxy-4-phosphobutanoate <=> 2-Oxoglutarate + O-Phospho-4-hydroxy-L-threonine  (cytosol)
   Genes: 1222031.3.615.peg

4. 4-Hydroxy-L-threonine synthase, EC 4.2.3.1
   H2O + O-Phospho-4-hydroxy-L-threonine => 4-Hydroxy-L-threonine + phosphate  (cytosol)
   Genes: B820_RS0110930

5. NAD-dependent threonine 4-phosphate dehydrogenase, EC 1.1.1.262
   NAD+ + O-Phospho-4-hydroxy-L-threonine <=> 2-Amino-3-oxo-4-phosphonooxybutyrate + H+ + NADH  (cytosol)
   Genes: 1222031.3.3558_6.peg

6. pyridoxine 5-phosphate synthase, EC 2.6.99.2
   3-Amino-2-oxopropyl phosphate + 1-deoxy-D-xylulose 5-phosphate => 2 H2O + H+ + Pyridoxine 5-phosphate + phosphate  (cytosol)
   Genes: 1222031.3.546.peg

7. Pyridoxine 5-Phosphate Oxidase, EC 1.4.3.5
   O2 + Pyridoxine 5-phosphate => Hydrogen peroxide + Pyridoxal 5-phosphate  (cytosol)
   Genes: 1222031.3.1542.peg

8. pyridoxine 5-phosphate oxidase (anaerboic, EC 1.4.3.5
   NAD+ + Pyridoxine 5-phosphate => H+ + NADH + Pyridoxal 5-phosphate  (cytosol)

9. Pyridoxine biosynthesis glutamine amidotransferase, EC 2.4.2.-
   Glyceraldehyde 3-phosphate + L-glutamine + D-ribulose 5-phosphate(2-) => L-glutamate + 3 H2O + H+ + phosphate + Pyridoxal 5-phosphate  (cytosol)

10. Pyridoxamine 5-Phosphate Oxidase, EC 1.4.3.5
   H2O + O2 + Pyridoxamine 5-phosphate => Hydrogen peroxide + Ammonium + Pyridoxal 5-phosphate  (cytosol)
   Genes: B820_RS0107720

Genes: B820_RS0110930, 1222031.3.1171.peg, 1222031.3.615.peg, 1222031.3.1542.peg, 1222031.3.546.peg, 1222031.3.1948_4.peg, 1222031.3.639_3.peg, 1222031.3.3558_6.peg, B820_RS0107720

Subsystem: Vitamin B6 metabolism